Propanoate metabolism in an organism that the file does not name
Subsystem of Prevotella_copri (ChildrenGutMicrobialGEMs), a genome-scale metabolic model of an organism that the file does not name. It holds 4 reactions.

reaction | equation | compartment | EC | gene rule | PMID
(S)-2-Methyl-3-oxopropanoyl-CoA carboxy-lyase | H+ + D-methylmalonyl-CoA -> CO2 + Propionyl-CoA | cyrosol | 4.1.1.41 | - | -
acetyl-CoA:phosphate acetyltransferase | H+ + Phosphate + Propionyl-CoA <-> CoA + Propionyl phosphate | cyrosol | 2.3.1.- | - | -
ATP:acetate phosphotransferase | H+ + ATP + Propionate <-> ADP + Propionyl phosphate | cyrosol | 2.7.2.1 | - | -
Acetyl-CoA:formate C-acetyltransferase | CoA + 2-Oxobutyrate <-> Formate + Propionyl-CoA | cyrosol | 2.3.1.- | - | -